AGORA2 Escherichia coli FRIK1990: Exchange/demand reaction
Organism: Escherichia coli FRIK1990
575 reactions and 123 genes.

reaction | equation | compartment | EC | gene rule | PMID
Demand for ATP, Cytosolic | ATP + H2O => ADP + H+ + phosphate | cytosol | - | - | -
DNA replication | => DNA replication | cytosol | - | (WP_000072067.1 or ECFRIK1990_RS24470) and unknown gene and ECFRIK1990_RS00835 and ECFRIK1990_RS17365 and ECFRIK1990_RS25725 and (ECFRIK1990_RS29955 or WP_001450814.1 or ECFRIK1990_RS28470 or ECFRIK1990_RS29125 or WP_000126695.1 or ECFRIK1990_RS26500 or WP_072143033.1 or ECFRIK1990_RS29155 or WP_000290823.1 or ECFRIK1990_RS29950) and unknown gene and ECFRIK1990_RS03525 and ECFRIK1990_RS24480 and (WP_000918827.1 or WP_000783684.1 or WP_000016225.1 or WP_000833626.1 or ECFRIK1990_RS20845) and ECFRIK1990_RS20605 and (WP_001295576.1 or ECFRIK1990_RS09805) and ECFRIK1990_RS02715 and ECFRIK1990_RS20675 and unknown genes and (ECFRIK1990_RS24485 or WP_000059116.1) and ECFRIK1990_RS25065 and ECFRIK1990_RS07625 and unknown gene and (WP_001281251.1 or ECFRIK1990_RS16145) and unknown gene | -
Protein biosynthesis | => Protein biosynthesis | cytosol | - | ECFRIK1990_RS18340 and ECFRIK1990_RS27250 and ECFRIK1990_RS26005 and unknown gene and ECFRIK1990_RS21675 and ECFRIK1990_RS11900 and ECFRIK1990_RS21980 and ECFRIK1990_RS27530 and ECFRIK1990_RS25995 and ECFRIK1990_RS15245 and (ECFRIK1990_RS21945 or WP_000004459.1) and ECFRIK1990_RS17855 and unknown gene and ECFRIK1990_RS13410 and ECFRIK1990_RS22165 and ECFRIK1990_RS12585 and ECFRIK1990_RS03535 and (ECFRIK1990_RS25730 or ECFRIK1990_RS01715 or ECFRIK1990_RS06930) and ECFRIK1990_RS03025 and ECFRIK1990_RS05645 and ECFRIK1990_RS24490 and ECFRIK1990_RS00010 and unknown gene and ECFRIK1990_RS23480 and ECFRIK1990_RS18770 and ECFRIK1990_RS22035 and ECFRIK1990_RS23475 and ECFRIK1990_RS27235 and ECFRIK1990_RS22105 and ECFRIK1990_RS22095 and ECFRIK1990_RS12610 and ECFRIK1990_RS21990 and unknown gene and ECFRIK1990_RS22030 and ECFRIK1990_RS00760 and ECFRIK1990_RS22000 and ECFRIK1990_RS22160 and ECFRIK1990_RS22025 and ECFRIK1990_RS22070 and ECFRIK1990_RS26880 and ECFRIK1990_RS21995 and ECFRIK1990_RS12600 and ECFRIK1990_RS22090 and ECFRIK1990_RS17320 and ECFRIK1990_RS21475 and ECFRIK1990_RS22060 and ECFRIK1990_RS22050 and ECFRIK1990_RS22055 and ECFRIK1990_RS22080 and ECFRIK1990_RS22110 and ECFRIK1990_RS12595 and (ECFRIK1990_RS01710 or ECFRIK1990_RS22005) and ECFRIK1990_RS22085 and ECFRIK1990_RS22100 and ECFRIK1990_RS23845 and ECFRIK1990_RS21480 and ECFRIK1990_RS20840 and ECFRIK1990_RS21670 and ECFRIK1990_RS22015 and ECFRIK1990_RS22045 and ECFRIK1990_RS22020 and ECFRIK1990_RS18355 and ECFRIK1990_RS26000 and ECFRIK1990_RS22040 and ECFRIK1990_RS22345 and ECFRIK1990_RS12580 and ECFRIK1990_RS00025 and ECFRIK1990_RS22075 and ECFRIK1990_RS23850 and ECFRIK1990_RS13460 and ECFRIK1990_RS05265 and ECFRIK1990_RS07575 and ECFRIK1990_RS22115 and ECFRIK1990_RS00855 and ECFRIK1990_RS21375 and ECFRIK1990_RS27245 and ECFRIK1990_RS22065 | -
RNA transcription | => RNA transcription | cytosol | - | (ECFRIK1990_RS21395 or WP_001031057.1) and (WP_000239733.1 or ECFRIK1990_RS24495) and ECFRIK1990_RS18345 and ECFRIK1990_RS16615 and ECFRIK1990_RS20795 and ECFRIK1990_RS21985 and (ECFRIK1990_RS20850 or WP_000437371.1) and ECFRIK1990_RS26010 and unknown gene and ECFRIK1990_RS18155 and unknown genes and ECFRIK1990_RS26015 | -
Boundary reactions, cytosol, leaves the system: 4-Hydroxy-benzyl alcohol; 5-deoxyribose; 5-Methylthio-D-ribose; S-Adenosyl-4-methylthio-2-oxobutanoate; glycolaldehyde; Hydroquinone; Sodium; Biotin; 5-Deoxyadenosine; glycine betaine; KDO(2)-lipid IV(A) with laurate; [ThiS protein].
Boundary reactions, cytosol, both ways: 4,5-dihydroxy-2,3-pentanedione; Produced biomass; 5,6-Dimethylbenzimidazole; Sulfur; Thiocarboxy-[ThiS protein].
Boundary reactions, extracellular space, both ways: 1,5-Diaminopentane; 1-hydroxy S-ibuprofen; 1-hydroxy S-ibuprofen-glucuronide; 1-OH-midazolam-glucuronide; 1-OH-midazolam; 2-Dehydro-3-deoxy-D-gluconate; 2-Demethylmenaquinone 8; 2-hydroxy-atorvastatin-acid / ortho-hydroxy-atorvastatin acid; 2-hydroxy-atorvastatin-acyl-glucuronide; 2-hydroxy-atorvastatin-lactone / ortho-hydroxy-atorvastatin lactone; 2-hydroxy-atorvastatin-lactone-glucuronide; 2-hydroxy-S-ibuprofen; 2-hydroxy S-ibuprofen-glucuronide; 2-Oxobutanoate; 2-Hydroxycarbamazepine; 2-Hydroxy Carbamazepine Glucuronide; 2-Hydroxymetronidazole; 2-Hydroxymetronidazole Glucuronide; L-dopa; 3-hydroxy S-ibuprofen; 3-hydroxy S-ibuprofen-glucuronide; 3-methoxy-acetaminophen; 3-Hydroxycarbamazepine; 3-Hydroxy Carbamazepine Glucuronide; 3-Hydroxydesloratadine; 3-Hydroxydesloratadine Glucuronide; 3-Hydroxy N-Desethylamiodarone (3-Hydroxy_MDEA) (M8); 3-Hydroxy N-Desethylamiodarone Glucuronide (3-Hydroxy_MDEA_Glc) (M15); 3-Hydroxymorphinan; 3-Hydroxymorphinan O-Glucuronide; 4-Aminobutanoate; 4-Aminobenzoate; 4-Dehydroxytempol; 4-Dehydroxytempol 1-O-Glucuronide; 4-OH-midazolam-glucuronide; 4-Hydroxydiclofenac; 4-Hydroxydiclofenac Glucuronide; 4-Hydroxybenzyl Ketoprofen; 4-Hydroxybenzyl Ketoprofen Glucuronide; 4-Hydroxy Levamisole (M1); 4-Hydroxy Levamisole Glucuronide; 4-Hydroxymethamphetamine; 4-Hydroxymethamphetamine Glucuronide; 4-Hydroxypropanolol; 4-Hydroxypropranolol Glucuronide; 4-Hydroxytriazolam; 4-Hydroxy Triazolam Glucuronide; 4-Hydroxyvoriconazole; 4-Hydroxyvoriconazole Glucuronide; 4-OH-midazolam; 5-Aminosalicylic Acid (Mesalamine); 5-Fluorouracil; 5-Methyltetrahydrofolate; 5-Hydroxy-Sulfapyridine; 5-Hydroxy-Sulfapyridine-O-Glucuronide; 5-hydroxy-fluvastatin; 5-hydroxy-fluvastatin-glucuronide; 6-beta-OH-gliclazide; 6-beta-OH-gliclazide-glucuronide; 6-hydroxy-fluvastatin; 6-hydroxy-fluvastatin-glucuronide; 7-Aminoclonazepam; 7-beta-OH-gliclazide; 7-beta-OH-gliclazide-glucuronide; 7-Dehydrochenodeoxycholate; 3alpha,12alpha-Dihydroxy-7-oxo-5beta-cholanate; 7-hydroxy-Efavirenz; 7-hydroxy-Efavirenz Glucuronide; 8,14-Dihydroxyefavirenz; 8,14-Dihydroxyefavirenz Glucuronide; 8-hydroxy-Efavirenz; 8-hydroxy-Efavirenz Glucuronide; chenodeoxycholate; L-cysteate(1-); N-Hydroxylated Phenacetin; N-Hydroxylated Phenacetin Glucuronide; R-6-Hydroxywarfarin; R-6-Hydroxywarfarin Glucuronate; R-7-Hydroxywarfarin; R-7-Hydroxy Warfarin Glucuronate; R-8-Hydroxywarfarin; R-8-Hydroxywarfarin Glucuronate; S-4-Hydroxywarfarin; S-4-Hydroxywarfarin Glucuronate; S-6-Hydroxywarfarin; S-6-Hydroxywarfarin Glucuronate; Acetate; N-Acetyl-5-Aminosalicylic Acid; Acetyl 4-Aminobenzoylglycine; Acetyl 4-Aminobenzoylglycine Glucuronide; Acetaldehyde; N-acetyl-D-glucosamine; N-Acetylisoniazid; acetaminophen/ paracetamol; Acetaminophen Glucuronide; Acetaminophen glucuronide; Adenosine; Adenosylcobalamin; 2-Oxoglutarate; D-alanine; L-alanine; L-alanyl-L-aspartate; L-alanyl-L-glutamine; L-alanyl-L-glutamate; L-alanylglycine; L-alanyl-L-histidine; L-alanyl-L-leucine; L-alanyl-L-threonine; Allantoin; 4-Hydroxyalprazolam; 4-Hydroxyalprazolam Glucuronide; Alpha-Hydroxyalprazolam; Alpha-Hydroxyalprazolam Glucuronide; Desmethylalfentanil (AM14); Desmethylalfentanil Glucuronide (AM14 Glucuronide); AM1c (cyclosporine); AM1c-glucuronide (cyclosporine); N-(4-Hydroxyphenyl)Propanamide (AM5); N-(4-Hydroxyphenyl)Propanamide Glucuronide (AM5 Glucuronide); Desmethylnoralfentanil (AM6); Desmethylnoralfentanil Glucuronide (AM6 Glucuronide); Amiodarone; Carboxylamiodarone (M12); Carboxylamiodarone Glucuronide (M19); Amiodarone Glucuronide (M16); 4-Aminobenzoylglycine; 4-Aminobenzoylglycine Glucuronide; Oxidation Product Of M3 M6; Amantadine M6 Glucuronide; 7-Amino Nitrozepam; L-arabinose; Arbutin; L-arginine; L-asparagine; arsenite; arsenate; L-aspartate; atorvastatin-acid; atorvastatin-acyl-glucuronide / G2; atorvastatin-ether-glucuronide -G1; atorvastatin-lactone; atorvastatin-lactone-ether-glucuronide / G3; (Bis-(P-Hydroxyphenyl)-Pyridyl-2-Methane; Bis-(P-Hydroxy-Phenyl)-Pyridyl-2-Methane Glucuronide; BILR 355; BILR M10; BILR M12; BILR M14; BILR M15; BILR M16.
Boundary reactions, extracellular space, both ways: BILR M7; Bosentan; Bosentan Glucuronide; Biotin; butanesulfonate; benzoate; Benzoic Acid Glucuronide; Benzamide; calcium(2+); S-carboxy ibuprofen; S-carboxy ibuprofen glucuronide; Cob(I)alamin; Cob(II)alamin; Carbamazepine; Carbamazepine Glucuronide; Cadmium; CD6168; CD6168 Glucuronide; L-cysteinylglycine; Chloramphenicol; Chloramphenicol 3-Glucuronide; Choline; Cholate; Citrate; Chloride; Celecoxib; Carboxycelecoxib; Carboxycelecoxib Glucuronide; Celecoxib Glucuronide; Clopidogrel Carboxylic Acid; Clopidogrel Acyl-Beta-D-Glucuronide; Carbon dioxide; Co2+; L-Carnitine; cerivastatin-M1; cerivastatin-M23; cytosine; crotonobetaine; Cu2+; cerivastatin-M1-glucuronide; cerivastatin-M23-glucuronide; Cyanate; Cytidine; Clonazepam; Deaminated Amiodarone (M5); Deaminated Amiodarone Glucuronide (M14); 2-deoxyadenosine; Diclofenac; Diclofenac Acyl Glucuronide; deoxycholic acid; Deoxycytidine; Di-N-Desethylamiodarone (DDEA); Di-N-Desethylamiodarone Glucuronide Conjugate (DDEA_Glc); Desmethylastemizole; Desmethylastemozole Glucuronide; Gemcitabine; 2,2-Difluorodeoxyuridine; glycochenodeoxycholate; Deoxyguanosine; 2,3-dihydroxicinnamic acid; 3-(2,3-Dihydroxyphenyl)propanoate; Digoxin; Digoxin 16-Glucuronide; Deoxyinosine; Deleobuvir; Deleobuvir Glucuronide; Dimethylamine; Dimethyl sulfide; Dimethyl sulfoxide; 5-O-Desmethyl Donepezil; 6-O-Desmethyldonepezil; Donepezil Metabolite M11; Donepezil Metabolite M12; Donepezil Metabolite M13; Donepezil Metabolite M14; Donepezil Metabolite M9; Etravarine Dihydroxylated (M4, M5, M6); Etravarine Dihydroxylated Glucuronide; Dihydroxyvoriconazole; Dihydroxyvoriconazole Glucuronide; Dopamine; 2-deoxy-D-ribose; Deoxyuridine; Dextrorphan; Dextrorphan O-Glucuronide; Efavirenz; Efavirenz Glucuronide; Eltrombopag; Eltrombopag Glucuronide (M2); Eltrombopag M3 (Glucuronide Conjugate); Eltrombopag M4 (Glucuronide Conjugate); Estradiol c; 17beta-estradiol 3-glucosiduronic acid; Estriol c; 16-Glucuronide-estriol; Estrone cytosol; estrone 3-glucosiduronic acid; Ethanolamine; ethanesulfonate; Ethanol; Ezetimibe; Ezetimibe Glucuronide; formaldehyde; 5-Fluorocytosine; Fe2+; Fe3+; Ferrichrome; Folate; Formate; D-Fructose; D-Fructuronate; L-Fucose 1-phosphate; Fumarate; fluvastatin; fluvstatin-glucuronide; des-isopropyl-dihydro-fluvastatin-tetranor; des-isopropyl-dihydro-fluvastatin-tetranor-glucuronide; D-Glucose 6-phosphate; D-Galactose; D-Galactarate; D-Galactonate; galactitol; D-Galacturonate; D-Glucosamine; gamma-butyrobetaine; glycocholate; glucuronide-conjugate of 3-methoxy-acetaminophen; D-glucose; D-gluconate; D-glucarate(2-); D-glucuronate; L-glutamine; Galantamine; Galantamine Glucuronide; L-glutamate; Glycine; Glycyl-L-asparagine; Glycyl-L-aspartate; glycine betaine; Glycerol; Glycerol 3-phosphate; Gly-Cys; Glycyl-L-glutamine; Glycyl-L-glutamate; Glycylleucine; Glycyl-L-methionine; Glycylphenylalanine; Glycylproline; Glycyl-L-tyrosine; Gemfibrozil.
Boundary reactions, extracellular space, both ways: Gemfibrozil 1-O-Beta-Glucuronide; Gemfibrozil M1 (4-Ring Hydroxylated Metabolite); Gemfibrozil M2 (Benzyl Alcohol Metabolite); Gemfibrozil M3 (Benzoic Acid Metabolite); M3 Glucuronide; M2 Glucuronide; M1 Glucuronide; Guanosine; glucuronide-thiomethyl-acetaminophen conjugate; proton; Hydrogen; Water; Hexadecanoate (n-C16:0); hexanesulfonate; Hg2+; L-histidine; Hesperetin; Hesperetin 3,7-Diglucuronide; Hesperetin 3-O-Glucuronide (Aglycone Of Hesperidin); Hesperetin 3-O-Sulfate; Hesperetin 3-O-Glucuronide 7-Sulfate; Hesperetin 7-O-Glucuronide (Aglycone Of Hesperidin); Hesperetin 7-O-Sulfate; Hesperetin 7-O-Glucuronide 3-Sulfate; Hypoxanthine; ibuprofen-S; ibuprofen acyl glucuronide; L-Idonate; L-isoleucine; Indomethacin; Indomethacin Glucuronide; indole-3-acetate; Indole; Inosine; Indinavir; Indanyl Glucuronide M1; Isethionic acid; Isoniazid; Isosorbide 5-Mononitrate; Isosorbide 5-Mononitrate 2-Beta-D-Glucuronide; potassium; Ketoprofen (2-(3-Benzoylphenyl)Propionic Acid); Ketoprofen Glucuronide; D-lactate; L-lactate; Lactulose; Lactose; L-leucine; Losartan-E3174/ losartan-M6; Losartan; Losartan-N1-glucuronide; Losartan-M4 (glucuronide derivative); Losartan-N2-glucuronide / Losartan-M7; L-lysine; L-malate; Maltose; Maltohexaose; maltotriose; D-Mannose; D-Mannose 6-phosphate; mannotriose (beta-1,4); Midazolam; Midazolam Glucuronide; Midazolam-Glucuronide; Melibiose; methanol; D-Methionine; L-methionine; L-methionyl-L-alanine; L-methionine-R-sulfoxide; L-Methionine Sulfoxide; magnesium; Misonidazole; Misonidazole Glucuronide; Mn2+; D-Mannitol; 3-(n-Morpholino)Propanesulfonic Acid; Menaquinone 7; Menaquinone 8; Morphine; Morphine 3-Glucuronide; Morphine 6-Glucuronide; methanesulfonate; Metronidazole; Metronidazole Beta-D-Glucuronide; Sodium; Nicotinate; Nicotinamide; Nitrosochloramphenicol; Ammonium; NMN; Nitrite; Nitrate; Nisoldipine (M5); Nisoldipine (M5) Glucuronide; Norverapamil; Norverapamil Glucuronide; Nitrazepam, Benzalin, Neozepam; O2; octadecanoate (n-C18:0); O-Desmethylepigalantamine; O-Desmethylepigalantamine Glucuronide; O-Desmethylgalantamine; O-Desmethylgalantamine Glucuronide; Etravarine Monohydroxylated (M1, M2, M3); Etravarine Monohydroxylated Glucuronide (M7); P-Hydroxyphenobarbital; Phenobarbital O-Glucuronide; Ornithine; oxalate(2-); phenylacetate; Lead; p-Cresol; L-phenylalanine; Protoheme; p-hydroxyphenylpropionic acid; 3-(3-Hydroxyphenyl)Propionate Glucuronide; Phenacetin Glucuronide; hydrogenphosphate; Pimelate; (R)-Pantothenate; Propionate; Diphosphate; Phenylpropanoate; L-proline; Probenecid; Probenecid Acyl Beta-D-Glucuronide; Prontosil; Prontosil Glucuronide; Propranolol; Propranolol Glucuronide; Paroxetine Mi; Paroxetine Mii; Paroxetine Mii Glucuronide; Paroxetine Mi Glucuronide; Putrescine; pitavastatin; pitavastatin-glucuronide; pravastatin; pravastatin glucuronide; Pyridoxamine; Pyridoxal; Pyridoxine; R406; Lactam N-Glucuronide Of R406; R529; Glucuronide R529; R788 (Fostamatinib); Regorafenib; regorafenib-N-ß-glucuronide.
Boundary reactions, extracellular space, both ways: Repaglinide; Repaglinide Acyl-Beta-D-Glucuronide; D-ribose; Riboflavin; SKF 104557 (N-Despropyl Ropinirole); SKF 104557 Carbamyl Glucuronide; SKF 96990; SKF 96990 Glucuronide; Hydroxy Ropinirole; SKF 89124 Glucuronide; rosuvastatin; rosuvastatin-glucuronide; Salicin; Sb-611855 (Intermediate Of M3); Sb_Y (Intermediate Of M4); D-glucitol; SCH 488128; SCH 57871; SCH 57871 Glucuronide; selenate; selenite; D-serine; L-serine; Nw 1689 (N-Dealkylated Safinamide); Nw 1689 Acyl Glucuronide; Sulfathiazole; Sulfathiazole Glucuronide; Siroheme; simvastatin-acyl-glucuronide; 2-Sulfamoylacetylphenol; 2-Sulfamoylacetylphenol Glucuronide; simvastatin dihydroxy acid form; SN-38; SN38 glucuronide; sulfate; Spermidine; Sulfinpyrazone; Sulfinpyrazone Glucuronide; Sulfinpyrazone Sulfone; Sulfinpyrazone Sulfone Glucuronide; Sitagliptin; Sitagliptin M3 (Ether Glucuronide Conjugate Of A Hydroxylated Derivative); Sitagliptin M4 (N-Carbomyl Glucuronide Conjugate); Succinate; Sucrose; sulfoacetate; D-Tagaturonate; N-(2-Methyl-3-Chlorophenyl)-Anthranilic Acid; Taurine; taurocholate; taurochenodeoxycholate; Taurodeoxycholic acid; Troglitazone; Troglitazone Glucuronide; 5,6,7,8-Tetrahydrofolate; Thiamin; L-threonine; thiomethyl-sulphoxide-conjugate-acetaminophen; Thymidine; Tolfenamic Acid; Tolfenamic Acid 1A; Tolfenamic Acid 1B; Tolfenamic Acid 1X; Tolfenamic Acid 2; Tolfenamic Acid 2A; Tolfenamic Acid 3; Tolfenamic Acid 4; N-(2-Hydroxymethyl-3-Chlorophenyl)-Anthranilic Acid; N-(2-Hydroxymethyl-3-Chloro-4-Hydroxyphenyl)-Anthranilic Acid; N-(2-Formyl-3-Chlorophenyl) Anthranilic Acid; N-(2-Methyl-3- Chloro-4-Hydroxyphenyl)-Anthranilic Acid; Tolfenamic Acid M4A; N-(2-Methyl-3-Chloro-5-Hydroxyphenyl)-Anthranilic Acid; Tolfenamic Acid M5A; Tolfenamic Acid M5B; N-(2-Carboxy-3-Chlorophenyl)-Anthranilic Acid; N-(2-Methyl-3-Chloro-4-Metoxyphenyl)-Anthranilic Acid; Telmisartan; Telmisartan Glucuronide; trimethylamine; thiomethyl-conjugate-acetaminophen; Trimethylamine N-oxide; Tolcapone; Tolcapone N-Acetyl Amino Metabolite; Tolcapone N-Acetyl Amino Glucuronide; Tolcapone Amine Derivative; Tolcapone Amine Glucuronide; Tolcapone 3-Beta-D-Glucuronide; Tempol 1-O-Glucuronide And 4-O-Glucoside; Tempol 4-O-Glucoside; Tempol 4-O-Glucuronide; Tempol Hydroxylamine; Trehalose; L-tryptophan; thiomethyl-sulphoxide-acetaminophen-glucuronide; thiosulfate(2-); tetradecanoate (n-C14:0); L-tyrosine; uracil; Uridine; L-valine; Xanthine; aldehydo-D-xylose; Zinc.